Methane metabolism - Nostoc sp. NIES-3756
KEGG pathway non00680
Organism: Nostoc sp. NIES-3756 (Prokaryotes > Bacteria > Cyanobacteriota > Nostoc)
The steps and any description are KEGG's general ones. This genome's genes are matched to them by orthology.
Class: Metabolism > Energy metabolism

Methane is metabolized principally by methanotrophs and methanogens in the global carbon cycle. Methanotrophs consume methane as the only source of carbon, while methanogens produce methane as a metabolic byproduct. Methylotrophs, which are microorganisms that can obtain energy for growth by oxidizing one-carbon compounds, such as methanol and methane, are situated between methanotrophs and methanogens. Methanogens can obtain energy for growth by converting a limited number of substrates to methane under anaerobic conditions. Three types of methanogenic pathways are known: CO2 to methane, methanol to methane, and acetate to methane. Methanogens use 2-mercaptoethanesulfonate (CoM; coenzyme M) as the terminal methyl carrier in methanogenesis and have four enzymes for CoM biosynthesis. Coenzyme B-Coenzyme M heterodisulfide reductase (Hdr), requiring for the final reaction steps of methanogenic pathway, is divided into two types: cytoplasmic HdrABC in most methanogens and membrane-bound HdrED in Methanosarcina species. In methanotrophs and methyltrophs methane is oxidized to form formaldehyde, which is at the diverging point for further oxidation to CO2 for energy source and assimilation for biosynthesis. There are three pathways that convert formaldehyde to C2 or C3 compounds: serine pathway, ribulose monophosphate pathway, and xylulose monophosphate pathway. The first two pathways are found in prokaryotes and the third is found in yeast. As a special case of methylotrophs, various amines can be used as carbon sources in trimethylamine metabolism.

## Formaldehyde assimilation, serine pathway (module M00346, partly present)
(1) Glycine => L-Serine. 5,10-Methylenetetrahydrofolate + Glycine + H2O <=> Tetrahydrofolate + L-Serine (R00945, EC 2.1.2.1). Catalysed by glycine hydroxymethyltransferase: NOS3756_50450.
(2) L-Serine => Hydroxypyruvate. L-Serine + Glyoxylate <=> Hydroxypyruvate + Glycine (R00588, EC 2.6.1.45). Catalysed by alanine-glyoxylate transaminase / serine-glyoxylate transaminase / serine-pyruvate transaminase: NOS3756_39730.
(3) Hydroxypyruvate => D-Glycerate. Reaction R01388. No gene is listed for this step.
(4) D-Glycerate => 2-Phospho-D-glycerate. Reaction R08572. No gene is listed for this step.
(5) 2-Phospho-D-glycerate <=> Phosphoenolpyruvate. 2-Phospho-D-glycerate <=> Phosphoenolpyruvate + H2O (R00658, EC 4.2.1.11). Catalysed by enolase 1/2/3: NOS3756_42130.
(6) Phosphoenolpyruvate => Oxaloacetate. Orthophosphate + Oxaloacetate <=> H2O + Phosphoenolpyruvate + CO2 (R00345, EC 4.1.1.31). Catalysed by phosphoenolpyruvate carboxylase: NOS3756_02730.
(7) Oxaloacetate => (S)-Malate. (S)-Malate + NAD+ <=> Oxaloacetate + NADH + H+ (R00342, EC 1.1.1.37). Catalysed by malate dehydrogenase: NOS3756_08560.
(8) (S)-Malate => L-Malyl-CoA. Reaction R01256. No gene is listed for this step.
(9) L-Malyl-CoA => Glyoxylate. Reaction R00473. No gene is listed for this step.
(10) Glyoxylate => Glycine. Reaction R00588 (NOS3756_39730), as in step 2 of module M00346.

## Serine biosynthesis, glycerate-3P => serine (module M00020, partly present)
(1) 3-Phospho-D-glycerate => 3-Phosphonooxypyruvate. 3-Phospho-D-glycerate + NAD+ <=> 3-Phosphonooxypyruvate + NADH + H+ (R01513, EC 1.1.1.95). Catalysed by D-3-phosphoglycerate dehydrogenase / 2-oxoglutarate reductase: NOS3756_54110.
(2) 3-Phosphonooxypyruvate => O-Phospho-L-serine. O-Phospho-L-serine + 2-Oxoglutarate <=> 3-Phosphonooxypyruvate + L-Glutamate (R04173, EC 2.6.1.52). Catalysed by phosphoserine aminotransferase: NOS3756_36340.
(3) O-Phospho-L-serine => L-Serine. Reaction R00582. No gene is listed for this step.

## Formaldehyde assimilation, xylulose monophosphate pathway (module M00344, partly present)
(1) Formaldehyde => Glycerone. Reaction R01440. No gene is listed for this step.
(2) Glycerone => Glycerone phosphate. Reaction R01011. No gene is listed for this step.
(3) Glycerone phosphate <=> D-Fructose 1,6-bisphosphate. D-Fructose 1,6-bisphosphate <=> Glycerone phosphate + D-Glyceraldehyde 3-phosphate (R01068, EC 4.1.2.13). Catalysed by fructose-bisphosphate aldolase, class II: fda (NOS3756_08310); fructose-bisphosphate aldolase, class I: NOS3756_00750.
(4) D-Fructose 1,6-bisphosphate => D-Fructose 6-phosphate. D-Fructose 1,6-bisphosphate + H2O <=> D-Fructose 6-phosphate + Orthophosphate (R00762, EC 3.1.3.11). Catalysed by fructose-1,6-bisphosphatase I: NOS3756_12900; fructose-1,6-bisphosphatase II / sedoheptulose-1,7-bisphosphatase: glpX (NOS3756_50560).

## Further reactions
Acetate <=> Acetyl phosphate. ATP + Acetate <=> ADP + Acetyl phosphate (R00315, EC 2.7.2.1). Catalysed by acetate kinase: ackA (NOS3756_07040).
Acetate <=> Acetyl-CoA. ATP + Acetate + CoA <=> AMP + Diphosphate + Acetyl-CoA (R00235, EC 6.2.1.1). Catalysed by acetyl-CoA synthetase: NOS3756_11900.
5-Amino-6-(1-D-ribitylamino)uracil => 5-Amino-5-(4-hydroxybenzyl)-6-(D-ribitylimino)-5,6-dihydrouracil. 5-Amino-6-(1-D-ribitylamino)uracil + L-Tyrosine + S-Adenosyl-L-methionine <=> 5-Amino-5-(4-hydroxybenzyl)-6-(D-ribitylimino)-5,6-dihydrouracil + Iminoglycine + L-Methionine + 5'-Deoxyadenosine (R12161, EC 2.5.1.147). Catalysed by 5-amino-6-(D-ribitylamino)uracil---L-tyrosine 4-hydroxyphenyl transferase: NOS3756_00900.
5-Amino-5-(4-hydroxybenzyl)-6-(D-ribitylimino)-5,6-dihydrouracil => 7,8-Didemethyl-8-hydroxy-5-deazariboflavin. 5-Amino-5-(4-hydroxybenzyl)-6-(D-ribitylimino)-5,6-dihydrouracil + S-Adenosyl-L-methionine <=> 7,8-Didemethyl-8-hydroxy-5-deazariboflavin + Ammonia + L-Methionine + 5'-Deoxyadenosine (R12162, EC 4.3.1.32). Catalysed by 7,8-didemethyl-8-hydroxy-5-deazariboflavin synthase: NOS3756_24550.
(2R)-O-Phospho-3-sulfolactate => (2R)-3-Sulfolactate. (2R)-O-Phospho-3-sulfolactate + H2O <=> (2R)-3-Sulfolactate + Orthophosphate (R05789, EC 3.1.3.71). Catalysed by 2-phosphosulfolactate phosphatase: NOS3756_11180, NOS3756_35750.
(2R)-3-Sulfolactate => 3-Sulfopyruvate. (2R)-3-Sulfolactate + NAD+ <=> 3-Sulfopyruvate + NADH + H+ (R07136, EC 1.1.1.37). Catalysed by malate dehydrogenase: NOS3756_08560.
D-Fructose 6-phosphate => D-Fructose 1,6-bisphosphate. ATP + D-Fructose 6-phosphate <=> ADP + D-Fructose 1,6-bisphosphate (R00756, EC 2.7.1.11). Catalysed by ATP-dependent phosphofructokinase / diphosphate-dependent phosphofructokinase: pfkA (NOS3756_28180).
L-Serine => 5,10-Methylenetetrahydromethanopterin. L-Serine + 5,6,7,8-Tetrahydromethanopterin <=> 5,10-Methylenetetrahydromethanopterin + Glycine + H2O (R09099, EC 2.1.2.1). Catalysed by glycine hydroxymethyltransferase: NOS3756_50450.
2-Phospho-D-glycerate <=> 3-Phospho-D-glycerate (R01518, EC 5.4.2.12). Catalysed by 2,3-bisphosphoglycerate-independent phosphoglycerate mutase: NOS3756_12250.
Pyruvate => Phosphoenolpyruvate. ATP + Pyruvate + H2O <=> AMP + Phosphoenolpyruvate + Orthophosphate (R00199, EC 2.7.9.2). Catalysed by pyruvate, water dikinase: NOS3756_19780, NOS3756_31370, NOS3756_33980, NOS3756_46250.
S-(Hydroxymethyl)glutathione => S-Formylglutathione. S-(Hydroxymethyl)glutathione + NAD+ <=> S-Formylglutathione + NADH + H+ (R06983, EC 1.1.1.284). Catalysed by S-(hydroxymethyl)glutathione dehydrogenase / alcohol dehydrogenase: NOS3756_13040.
S-Formylglutathione => Formate. S-Formylglutathione + H2O <=> Formate + Glutathione (R00527, EC 3.1.2.12). Catalysed by S-formylglutathione hydrolase: NOS3756_13090.

## Compounds on the reference map, across all species
CO2; Pyruvate; Acetyl-CoA; Acetate; Oxaloacetate; Glycine; Glyoxylate; Formate; L-Serine; Formaldehyde; Phosphoenolpyruvate; L-Tyrosine; D-Fructose 6-phosphate; Tetrahydrofolate; Glycerone phosphate; D-Glyceraldehyde 3-phosphate; Methanol; 5,10-Methylenetetrahydrofolate; (S)-Malate; Hydroxypyruvate; Glycerone; 3-Phospho-D-glycerate; D-Ribulose 5-phosphate; Methylamine; Acetyl phosphate; D-Xylulose 5-phosphate; CO; D-Glycerate; 2-Oxoadipate; D-Fructose 1,6-bisphosphate; Tyramine; Dimethylamine; Trimethylamine; Sulfoacetaldehyde; 2-Phospho-D-glycerate; Methanofuran; Coenzyme F420; Formylmethanofuran; O-Phospho-L-serine; S-Formylglutathione; N-Methyl-L-glutamate; Reduced coenzyme F420; Trimethylamine N-oxide; 5,6,7,8-Tetrahydromethanopterin; 5-Formyl-5,6,7,8-tetrahydromethanopterin; Methane; 3-Phosphonooxypyruvate; Coenzyme M; 2-(Methylthio)ethanesulfonate; 5,10-Methenyltetrahydromethanopterin; L-Malyl-CoA; 5,10-Methylenetetrahydromethanopterin; 5-Methyl-5,6,7,8-tetrahydromethanopterin; Coenzyme B; 5-Amino-6-(1-D-ribitylamino)uracil; Coenzyme M 7-mercaptoheptanoylthreonine-phosphate heterodisulfide; 3-Sulfopyruvate; D-arabino-Hex-3-ulose 6-phosphate; (2R)-O-Phospho-3-sulfolactate; (2R)-3-Sulfolactate; S-(Hydroxymethyl)glutathione; (R)-(Homo)2-citrate; 2-Oxopimelate; 2-Oxosuberate; 7-Oxoheptanoic acid; 7-Mercaptoheptanoic acid; 7-Mercaptoheptanoylthreonine; (-)-threo-Iso(homo)2-citrate; (R)-(Homo)3-citrate; (-)-threo-Iso(homo)3-citrate; 5-Methyl-H4SPT; Tetrahydrosarcinapterin; Coenzyme F420-3; Coenzyme F420-1; Coenzyme F420-0; 7,8-Didemethyl-8-hydroxy-5-deazariboflavin; (2S)-Lactyl-2-diphospho-5'-guanosine; (2S)-2-Phospholactate; cis-(Homo)2-aconitate; cis-(Homo)3-aconitate; gamma-Glutamyltyramine; (5-Formylfuran-3-yl)methyl phosphate; [5-(Aminomethyl)furan-3-yl]methyl phosphate; [5-(Aminomethyl)furan-3-yl]methyl diphosphate; (4-{4-[2-(gamma-L-Glutamylamino)ethyl]phenoxymethyl}furan-2-yl)methanamine; 5-Amino-5-(4-hydroxybenzyl)-6-(D-ribitylimino)-5,6-dihydrouracil; Dehydro coenzyme F420-0; Enolpyruvoyl-2-diphospho-5'-guanosine

## Related pathways
Glycolysis / Gluconeogenesis; Pentose phosphate pathway; Glycine, serine and threonine metabolism; Lysine biosynthesis; Glyoxylate and dicarboxylate metabolism; Other carbon fixation pathways; Riboflavin metabolism; Folate biosynthesis; Nitrogen metabolism; Sulfur metabolism
